Ascorbate and aldarate metabolism in an organism or community that the file does not name
Subsystem of bin5.fa_assembly.RAST.mdl (vicru93/Community-scale-metabolic-modelling-in-AD), a genome-scale metabolic model of an organism or community that the file does not name. It holds 3 reactions and 4 genes.
The model file names no subsystems; reactions are grouped by the subsystem or pathway that their identifiers have in BiGG, VMH, KEGG or MetaCyc, so a group may be only a fragment of its pathway.

1. galactarate hydro-lyase (5-dehydro-4-deoxy-D-glucarate-forming) (rxn03887_c0), EC 4.2.1.42
   D-Mucic acid -> H2O + 5-Dehydro-4-deoxy-D-glucarate  (cytosol)
   Genes: bin5.fa_assembly.RAST.CDS.2742 and bin5.fa_assembly.RAST.CDS.2742_mRNA
   Rhea 16006, 16008; KEGG R05608; MetaNetX MNXR99955

2. D-glucarate hydro-lyase (rxn07845_c0), EC 4.2.1.40
   D-Glucarate -> H2O + 2-Dehydro-3-deoxy-D-glucarate  (cytosol)
   Genes: bin5.fa_assembly.RAST.CDS.1577_mRNA and bin5.fa_assembly.RAST.CDS.1577
   KEGG R08056; MetaNetX MNXR111637

3. D-Glucarate hydro-lyase (rxn01989_c0), EC 4.2.1.40
   D-Glucarate -> H2O + 5-Dehydro-4-deoxy-D-glucarate  (cytosol)
   Genes: bin5.fa_assembly.RAST.CDS.1577_mRNA and bin5.fa_assembly.RAST.CDS.1577
   Rhea 14574, 14576; KEGG R02752; MetaNetX MNXR100220